A KEGG organism pathway
Organism: Geobacter sulfurreducens KN400 (Prokaryotes > Bacteria > Thermodesulfobacteriota > Geobacter)
Genes are placed on KEGG's reference pathway by orthology. The organism may not use every step.

Reactions:
  di-trans,poly-cis-Undecaprenyl diphosphate => di-trans,poly-cis-Undecaprenyl phosphate. di-trans,poly-cis-Undecaprenyl diphosphate + H2O <=> di-trans,poly-cis-Undecaprenyl phosphate + Orthophosphate (R05627, EC 3.6.1.27). Catalysed by undecaprenyl-diphosphatase: uppP (KN400_0355).

The pathway described above: Teichoic acid biosynthesis - Geobacter sulfurreducens KN400
KEGG pathway gsk00552
Class: Metabolism > Glycan biosynthesis and metabolism
